One subsystem of reduced_model_S5 (LewisLabUCSD/iCHO3K), a genome-scale metabolic model of an organism or community that the file does not name: 1426 reactions and 129 genes (part 4 of 7).

reaction | equation | compartment | EC | gene rule | PMID
Palmitoyl Coenzyme A Hydrolase | h2o + 13z,16z,19z-docosatrienoyl coenzyme a → H+ + CoA + 13z,16z,19z-docosatrienoic acid | cytosol | - | LOC100753222 or LOC100753824 or Acot7 or Baat or LOC100756541 or Them5 or Them4 or LOC100772859 or LOC100773433 or LOC118238884 | -
acyl-coenzyme A thioesterase (n-C18:1CoA) | h2o + cis-vaccenoyl CoA → H+ + CoA + vaccenic acid | cytosol | - | Acot7 or Acot11 or Acot13 or Acot12 or Them4 | -
fatty-acid--CoA ligase (n-C18:12) | atp c10h12n5o13p3 + CoA + vaccenic acid → amp c10h12n5o7p + diphosphate + cis-vaccenoyl CoA | cytosol | - | Acsl1 or Acsl3 or Acsbg1 or Acsl4 or Acsl6 or LOC100772169 or Acsbg2 or Acsl5 or LOC100773414 or Slc27a3 | -
Very-Long-Chain 3-Oxoacyl Coenzyme A Synthase | H+ + cis-vaccenoyl CoA + malonyl coa c24h33n7o19p3s → co2 + CoA + (13Z)-3-oxoicosenoyl-CoA(4-) | cytosol | - | Elovl5 or Elovl1 or Elovl4 or Elovl3 or Elovl7 or LOC100763438 or Elovl2 | -
Very-Long-Chain 3-Oxoacyl Coenzyme A Reductase | H+ + NADPH + (13Z)-3-oxoicosenoyl-CoA(4-) → NADP+ + 3(s)-hydroxy-13-cis-eicosenoyl coenzyme a | cytosol | - | Hsd17b12 | -
Very-Long-Chain (3R)-3-Hydroxyacyl Coenzyme A Dehydratase | 3(s)-hydroxy-13-cis-eicosenoyl coenzyme a → h2o + trans,cis-2,13-eicosadienoyl coenzyme a | cytosol | - | Hacd3 or Higd2a or Hacd1 or Hacd4 or Hacd2 | -
Very-Long-Chain Enoyl Coenzyme A Reductase | H+ + NADPH + trans,cis-2,13-eicosadienoyl coenzyme a → NADP+ + 13z-eicosenoyl coenzyme a | cytosol | - | Tecr or Tecrl | -
Long-Chain-Fatty-Acid Coenzyme A Ligase | atp c10h12n5o13p3 + CoA + 13z-eicosenoic acid ⇌ amp c10h12n5o7p + diphosphate + 13z-eicosenoyl coenzyme a | cytosol | - | Acsl4 or Acsbg1 or Acsl3 or Acsbg2 or Slc27a2 or Acsl1 or Acsl6 or Acsl5 | -
Palmitoyl Coenzyme A Hydrolase | h2o + 13z-eicosenoyl coenzyme a → H+ + CoA + 13z-eicosenoic acid | cytosol | - | LOC100753222 or LOC100753824 or Acot7 or Baat or LOC100756541 or Them5 or Them4 or LOC100772859 or LOC100773433 or LOC118238884 | -
Desaturation of Myristic Acid to 9-Tetradecenoic Acid | H+ + NADH + o2 + tetradecanoyl-coa (n-c14:0coa) → 2 h2o + NAD+ + tetradecenoyl coenzyme a (n-c14:1) | cytosol | - | Fads2 | -
Hydrolysis of Fatty Acyl Coenzyme A (14:1) | h2o + tetradecenoyl coenzyme a (n-c14:1) → H+ + CoA + 9e-tetradecenoic acid (n-c14:1) | cytosol | - | LOC100761464 | -
Long-Chain-Fatty-Acid Coenzyme A Ligase | atp c10h12n5o13p3 + CoA + 9e-tetradecenoic acid (n-c14:1) ⇌ amp c10h12n5o7p + diphosphate + 9e-tetradecenoyl coenzyme a | cytosol | - | Acsl4 or Acsbg1 or Acsl3 or Acsbg2 or Slc27a2 or Acsl1 or Acsl6 or Acsl5 | -
Palmitoyl Coenzyme A Hydrolase | h2o + 9e-tetradecenoyl coenzyme a → H+ + CoA + 9e-tetradecenoic acid (n-c14:1) | cytosol | - | LOC100753222 or LOC100753824 or Acot7 or Baat or LOC100756541 or Them5 or Them4 or LOC100772859 or LOC100773433 or LOC118238884 | -
Fatty-Acyl Coenzyme A Synthase (N-C16:0CoA) | 3 H+ + 2 NADPH + malonyl coa c24h33n7o19p3s + tetradecanoyl-coa (n-c14:0coa) → h2o + co2 + 2 NADP+ + CoA + palmitoyl-coa (n-c16:0coa) | cytosol | 2.3.1.86 | Fasn or ((Fasn and LOC100763438) and Elovl5 and Elovl2) | -
acyl-CoA thioesterase (C16:0) | h2o + palmitoyl-coa (n-c16:0coa) → H+ + CoA + hexadecanoate (n-c16:0) | cytosol | - | Acot7 or Acot11 or Acot13 or Acot12 or Them4 | -
C160 fatty acid activation | atp c10h12n5o13p3 + CoA + hexadecanoate (n-c16:0) → amp c10h12n5o7p + diphosphate + palmitoyl-coa (n-c16:0coa) | cytosol | - | Acsl1 or Acsl3 or Acsbg1 or Acsl4 or Acsl6 or LOC100772169 or Acsbg2 or Acsl5 or LOC100773414 or Slc27a3 | -
Fatty-Acyl Coenzyme A Synthase (N-C18:0CoA) | 3 H+ + 2 NADPH + palmitoyl-coa (n-c16:0coa) + malonyl coa c24h33n7o19p3s → h2o + co2 + 2 NADP+ + CoA + stearoyl-coa (n-c18:0coa) | cytosol | 2.3.1.86 | Fasn or ((Fasn and LOC100763438) and Elovl5 and Elovl2) | -
GapFill-R07758 | H+ + palmitoyl-coa (n-c16:0coa) + malonyl coa c24h33n7o19p3s ⇌ co2 + CoA + 3-oxooctadecanoyl-coa(4-) | cytosol | - | LOC100763438 or Elovl1 or Elovl7 | -
Very-Long-Chain 3-Oxoacyl Coenzyme A Synthase | H+ + palmitoyl-coa (n-c16:0coa) + malonyl coa c24h33n7o19p3s → co2 + CoA + 3-oxooctadecanoyl-coa(4-) | cytosol | - | Elovl5 or Elovl1 or Elovl4 or Elovl3 or Elovl7 or LOC100763438 or Elovl2 | -
Stearoyl Coenzyme A 9-Desaturase | H+ + o2 + NADPH + palmitoyl-coa (n-c16:0coa) → 2 h2o + NADP+ + 7z-hexadecenoyl coenzyme a | cytosol | - | LOC100750890 or Scd5 | -
Long-Chain-Fatty-Acid Coenzyme A Ligase | atp c10h12n5o13p3 + CoA + 7z-hexadecenoic acid ⇌ amp c10h12n5o7p + diphosphate + 7z-hexadecenoyl coenzyme a | cytosol | - | Acsl4 or Acsbg1 or Acsl3 or Acsbg2 or Slc27a2 or Acsl1 or Acsl6 or Acsl5 | -
Palmitoyl Coenzyme A Hydrolase | h2o + 7z-hexadecenoyl coenzyme a → H+ + CoA + 7z-hexadecenoic acid | cytosol | - | LOC100753222 or LOC100753824 or Acot7 or Baat or LOC100756541 or Them5 or Them4 or LOC100772859 or LOC100773433 or LOC118238884 | -
acyl-CoA thioesterase (C14:0) | h2o + tetradecanoyl-coa (n-c14:0coa) → H+ + CoA + tetradecanoate (n-c14:0) | cytosol | - | Acot7 or Acot11 or Acot13 or LOC100773433 | -
fatty-acid--CoA ligase (tetradecanoate) | atp c10h12n5o13p3 + CoA + tetradecanoate (n-c14:0) → amp c10h12n5o7p + diphosphate + tetradecanoyl-coa (n-c14:0coa) | cytosol | - | Acsl3 | -
Stearoyl Coenzyme A 9-Desaturase | H+ + o2 + NADPH + tetradecanoyl-coa (n-c14:0coa) → 2 h2o + NADP+ + cis-7-tetradecenoyl-CoA | cytosol | - | LOC100750890 or Scd5 | -
Long-Chain-Fatty-Acid Coenzyme A Ligase | atp c10h12n5o13p3 + CoA + 7z-tetradecenoic acid ⇌ amp c10h12n5o7p + diphosphate + cis-7-tetradecenoyl-CoA | cytosol | - | Acsl4 or Acsbg1 or Acsl3 or Acsbg2 or Slc27a2 or Acsl1 or Acsl6 or Acsl5 | -
Palmitoyl Coenzyme A Hydrolase | h2o + cis-7-tetradecenoyl-CoA → H+ + CoA + 7z-tetradecenoic acid | cytosol | - | LOC100763447 or LOC100753824 or Acot7 or Baat or LOC100756541 or Them5 or Them4 or LOC100772859 or LOC100773433 or LOC118238884 | -
Stearoyl Coenzyme A 9-Desaturase | H+ + o2 + NADPH + tetradecanoyl-coa (n-c14:0coa) → 2 h2o + NADP+ + (5Z)-tetradecenoyl-CoA(4-) | cytosol | - | LOC100750890 or Scd5 | -
Long-Chain-Fatty-Acid Coenzyme A Ligase | atp c10h12n5o13p3 + CoA + 5z-tetradecenoic acid ⇌ amp c10h12n5o7p + diphosphate + (5Z)-tetradecenoyl-CoA(4-) | cytosol | - | Acsl4 or Acsbg1 or Acsl3 or Acsbg2 or Slc27a2 or Acsl1 or Acsl6 or Acsl5 | -
Palmitoyl Coenzyme A Hydrolase | h2o + (5Z)-tetradecenoyl-CoA(4-) → H+ + CoA + 5z-tetradecenoic acid | cytosol | - | LOC100753222 or LOC100753824 or Acot7 or Baat or LOC100756541 or Them5 or Them4 or LOC100772859 or LOC100773433 or LOC118238884 | -
Long-Chain-Fatty-Acid Coenzyme A Ligase | atp c10h12n5o13p3 + CoA + tridecanoic acid ⇌ amp c10h12n5o7p + diphosphate + tridecanoyl coenzyme a | cytosol | - | Acsl4 or Acsbg1 or Acsl3 or Acsbg2 or Slc27a2 or Acsl1 or Acsl6 or Acsl5 | -
Palmitoyl Coenzyme A Hydrolase | h2o + tridecanoyl coenzyme a → H+ + CoA + tridecanoic acid | cytosol | - | LOC100753222 or LOC100753824 or Acot7 or Baat or LOC100756541 or Them5 or Them4 or LOC100772859 or LOC100773433 or LOC118238884 | -
Fatty-Acyl Coenzyme A Synthase (N-C14:0CoA) | 3 H+ + 2 NADPH + malonyl coa c24h33n7o19p3s + dodecanoyl-coa (n-c12:0coa) → h2o + co2 + 2 NADP+ + CoA + tetradecanoyl-coa (n-c14:0coa) | cytosol | 2.3.1.86 | Fasn or ((Fasn and LOC100763438) and Elovl5 and Elovl2) | -
acyl-CoA thioesterase (C12:0) | h2o + dodecanoyl-coa (n-c12:0coa) → H+ + CoA + dodecanoate (n-c12:0) | cytosol | - | Acot7 or Acot11 or Acot13 or LOC100773433 | -
fatty-acid biosynthesis (n-C14:0ACP) | 3 H+ + 2 NADPH + dodecanoyl-acp (n-c12:0acp) + malonyl coa c24h33n7o19p3s → h2o + co2 + 2 NADP+ + CoA + myristoyl-acp (n-c14:0acp) | cytosol | - | Fasn | -
fatty-acyl-ACP hydrolase | h2o + myristoyl-acp (n-c14:0acp) → H+ + tetradecanoate (n-c14:0) + acyl carrier protein | cytosol | - | Fasn or Olah | -
fatty-acid biosynthesis (n-C16:0ACP) | 3 H+ + 2 NADPH + myristoyl-acp (n-c14:0acp) + malonyl coa c24h33n7o19p3s → h2o + co2 + 2 NADP+ + CoA + palmitoyl-acp (n-c16:0acp) | cytosol | - | Fasn | -
fatty-acyl-ACP hydrolase | h2o + palmitoyl-acp (n-c16:0acp) → H+ + hexadecanoate (n-c16:0) + acyl carrier protein | cytosol | - | Fasn or Olah | -
fatty-acid biosynthesis (n-C18:0ACP) | 3 H+ + 2 NADPH + palmitoyl-acp (n-c16:0acp) + malonyl coa c24h33n7o19p3s → h2o + co2 + 2 NADP+ + CoA + octadecanoyl-acp (n-c18:0acp) | cytosol | - | Fasn | -
Oleoyl-Acp Hydrolase | h2o + octadecanoyl-acp (n-c18:0acp) → H+ + octadecanoate (n-c18:0) + acyl carrier protein | cytosol | - | Fasn | -
Hexadecanoyl-[Acyl-Carrier Protein:Malonyl Coenzyme A C-Acyltransferase (Decarboxylating, Oxoacyl- And Enoyl-Reducing And Thioester-Hydrolysing) Fatty Acid Biosynthesis | NADP+ + palmitoyl-acp (n-c16:0acp) → H+ + NADPH + trans-hexadec-2-enoyl-[acyl-carrier protein] | cytosol | - | Fasn | -
3-Oxoacyl-Acp Synthase, Mitochondrial Polyunsaturated Fatty Acid Biosynthesis | H+ + malonyl-[acyl-carrier protein] + palmitoyl-acp (n-c16:0acp) → co2 + acyl carrier protein + 3-oxooctadecanoyl-[acyl-carrier protein] | cytosol | - | Fasn | -
Fatty Acid Synthase Polyunsaturated Fatty Acid Biosynthesis | H+ + NADPH + 3-oxooctadecanoyl-[acyl-carrier protein] → NADP+ + (r)-3-hydroxyoctadecanoyl-[acyl-carrier protein] | cytosol | - | Fasn | -
3-hydroxyacyl-[acyl-carrier-protein] dehydratase | (r)-3-hydroxyoctadecanoyl-[acyl-carrier protein] → h2o + trans-octadec-2-enoyl-[acyl-carrier protein] | cytosol | - | Fasn | -
Fatty Acid Synthase Polyunsaturated Fatty Acid Biosynthesis | H+ + NADPH + trans-octadec-2-enoyl-[acyl-carrier protein] → NADP+ + octadecanoyl-acp (n-c18:0acp) | cytosol | - | Fasn | -
Tetradecanoyl-[Acyl-Carrier Protein]:Malonyl Coenzyme A C-Acyltransferase (Decarboxylating, Oxoacyl- And Enoyl-Reducing And Thioester-Hydrolysing) Fatty Acid Biosynthesis | NADP+ + myristoyl-acp (n-c14:0acp) → H+ + NADPH + trans-tetradec-2-enoyl-[acyl-carrier protein] | cytosol | - | Fasn | -
Dodecanoyl-[Acyl-Carrier Protein]: Malonyl Coenzyme A C-Acyltransferase (Decarboxylating, Oxoacyl- And Enoyl-Reducing And Thioester-Hydrolysing) Fatty Acid Biosynthesis | NADP+ + dodecanoyl-acp (n-c12:0acp) → H+ + NADPH + trans-dodec-2-enoyl-[acyl-carrier protein] | cytosol | - | Fasn | -
Decanoyl-[Acyl-Carrier Protein]:Malonyl Coenzyme A C-Acyltransferase (Decarboxylating, Oxoacyl- And Enoyl-Reducing And Thioester-Hydrolysing) Fatty Acid Biosynthesis | NADP+ + decanoyl-acp → H+ + NADPH + trans-dec-2-enoyl-[acyl-carrier protein] | cytosol | - | Fasn | -
(3R)-3-Hydroxydecanoyl-[Acyl-Carrier-Protein]:NADP+ Oxidoreductase Fatty Acid Biosynthesis | NADP+ + (r)-3-hydroxydecanoyl-[acyl-carrier protein] → H+ + NADPH + 3-oxodecanoyl-[acyl-carrier protein] | cytosol | - | Fasn | -
3-oxoacyl-[acyl-carrier-protein] synthase (n-C6:0) | H+ + malonyl-[acyl-carrier protein] + butyryl-acp (n-c4:0acp) → co2 + acyl carrier protein + 3-oxohexanoyl-[acyl-carrier protein] | cytosol | 2.3.1.86 | Fasn | -
3-oxoacyl-[acyl-carrier-protein] reductase (n-C6:0) | H+ + NADPH + 3-oxohexanoyl-[acyl-carrier protein] → NADP+ + (r)-3-hydroxyhexanoyl-[acyl-carrier protein] | cytosol | 1.1.1.100, 2.3.1.-, 2.3.1.85 | Fasn | -
(3R)-3-Hydroxybutanoyl-[Acyl-Carrier-Protein] Hydro-Lyase Fatty Acid Biosynthesis | (r)-3-hydroxyhexanoyl-[acyl-carrier protein] → h2o + trans-hex-2-enoyl-[acyl-carrier protein] | cytosol | 2.3.1.-, 2.3.1.85, 2.3.1.86 | Fasn | -
enoyl-[acyl-carrier-protein] reductase (NADPH) (n-C6:0) | H+ + NADPH + trans-hex-2-enoyl-[acyl-carrier protein] → NADP+ + hexanoyl-acp (n-c6:0acp) | cytosol | 2.3.1.86 | Fasn | -
3-oxoacyl-[acyl-carrier-protein] synthase (n-C8:0) | H+ + malonyl-[acyl-carrier protein] + hexanoyl-acp (n-c6:0acp) → co2 + acyl carrier protein + 3-oxooctanoyl-[acyl-carrier protein] | cytosol | 2.3.1.86 | Fasn | -
3-oxoacyl-[acyl-carrier-protein] reductase (n-C8:0) | H+ + NADPH + 3-oxooctanoyl-[acyl-carrier protein] → NADP+ + (r)-3-hydroxyoctanoyl-[acyl-carrier protein] | cytosol | 1.1.1.100, 2.3.1.-, 2.3.1.85 | Fasn | -
3-hydroxyacyl-[acyl-carrier-protein] dehydratase (n-C8:0) | (r)-3-hydroxyoctanoyl-[acyl-carrier protein] → h2o + trans-Oct-2-enoyl-[acyl-carrier protein] | cytosol | 2.3.1.-, 2.3.1.85, 2.3.1.86 | Fasn | -
enoyl-[acyl-carrier-protein] reductase (NADPH) (n-C8:0) | H+ + NADPH + trans-Oct-2-enoyl-[acyl-carrier protein] → NADP+ + octanoyl-acp | cytosol | 2.3.1.86 | Fasn | -
Octanoyl-[Acyl-Carrier Protein]:Malonyl Coenzyme A C-Acyltransferase (Decarboxylating, Oxoacyl- And Enoyl-Reducing And Thioester-Hydrolysing) Fatty Acid Biosynthesis | NADP+ + octanoyl-acp → H+ + NADPH + trans-Oct-2-enoyl-[acyl-carrier protein] | cytosol | - | Fasn | -
Octanoyl-[Acyl-Carrier Protein]:Malonyl-[Acyl-Carrier-Protein] C-Acyltransferase (Decarboxylating) Fatty Acid Biosynthesis | H+ + malonyl-[acyl-carrier protein] + octanoyl-acp → co2 + acyl carrier protein + 3-oxodecanoyl-[acyl-carrier protein] | cytosol | - | Fasn | -
(3R)-3-Hydroxyoctanoyl-[Acyl-Carrier-Protein]:NADP+ Oxidoreductase Fatty Acid Biosynthesis | NADP+ + (r)-3-hydroxyoctanoyl-[acyl-carrier protein] → H+ + NADPH + 3-oxooctanoyl-[acyl-carrier protein] | cytosol | - | Fasn | -
(3R)-3-Hydroxybutanoyl-[Acyl-Carrier-Protein] Hydro-Lyase | (r)-3-hydroxyoctanoyl-[acyl-carrier protein] → h2o + trans-Oct-2-enoyl-[acyl-carrier protein] | cytosol | - | Fasn | -
Hexanoyl-[Acyl-Carrier Protein]:Oxoacyl- And Enoyl-Reducing And Thioester-Hydrolysing) Fatty Acid Biosynthesis | NADP+ + hexanoyl-acp (n-c6:0acp) → H+ + NADPH + trans-hex-2-enoyl-[acyl-carrier protein] | cytosol | - | Fasn | -
(3R)-3-Hydroxyhexanoyl-[Acyl-Carrier-Protein]:NADP+ Oxidoreductase Fatty Acid Biosynthesis | NADP+ + (r)-3-hydroxyhexanoyl-[acyl-carrier protein] → H+ + NADPH + 3-oxohexanoyl-[acyl-carrier protein] | cytosol | - | Fasn | -
Fatty-Acid Synthase | H+ + malonyl-[acyl-carrier protein] + pentanoyl-acp → co2 + acyl carrier protein + 3-oxoheptanoyl-acp | cytosol | - | Fasn | -
Fatty-Acid Synthase | H+ + NADPH + 3-oxoheptanoyl-acp → NADP+ + 3-hydroxyheptanoyl-acp | cytosol | - | Fasn | -
Fatty-Acid Synthase | 3-hydroxyheptanoyl-acp → h2o + (2e)-heptenoyl-acp | cytosol | - | Fasn | -
Fatty-Acid Synthase | H+ + NADPH + (2e)-heptenoyl-acp → NADP+ + heptanoyl-acp | cytosol | - | Fasn | -
Fatty-Acid Synthase | H+ + malonyl-[acyl-carrier protein] + heptanoyl-acp → co2 + acyl carrier protein + 3-oxononanoyl-acp | cytosol | - | Fasn | -
Fatty-Acid Synthase | H+ + NADPH + 3-oxononanoyl-acp → NADP+ + 3-hydroxynonanoyl-acp | cytosol | - | Fasn | -
Fatty-Acid Synthase | 3-hydroxynonanoyl-acp → h2o + (2e)-nonenoyl-acp | cytosol | - | Fasn | -
Fatty-Acid Synthase | H+ + NADPH + (2e)-nonenoyl-acp → NADP+ + nonanoyl-acp | cytosol | - | Fasn | -
Fatty-Acid Synthase | H+ + malonyl-[acyl-carrier protein] + nonanoyl-acp → co2 + acyl carrier protein + 3-oxoundecanoyl-acp | cytosol | - | Fasn | -
Fatty-Acid Synthase | H+ + NADPH + 3-oxoundecanoyl-acp → NADP+ + 3-hydroxyundecanoyl-acp | cytosol | - | Fasn | -
Fatty-Acid Synthase | 3-hydroxyundecanoyl-acp → h2o + (2e)-undecenoyl-acp | cytosol | - | Fasn | -
Fatty-Acid Synthase | H+ + NADPH + (2e)-undecenoyl-acp → NADP+ + undecanoyl-acp | cytosol | - | Fasn | -
Fatty-Acid Synthase | H+ + malonyl-[acyl-carrier protein] + undecanoyl-acp → co2 + acyl carrier protein + 3-oxotridecanoyl-acp | cytosol | - | Fasn | -
Fatty-Acid Synthase | H+ + NADPH + 3-oxotridecanoyl-acp → NADP+ + 3-hydroxytridecanoyl-acp | cytosol | - | Fasn | -
Fatty-Acid Synthase | 3-hydroxytridecanoyl-acp → h2o + (2e)-tridecenoyl-acp | cytosol | - | Fasn | -
Fatty-Acid Synthase | H+ + NADPH + (2e)-tridecenoyl-acp → NADP+ + tridecanoyl-acp | cytosol | - | Fasn | -
Oleoyl-[Acyl-Carrier-Protein] Hydrolase | h2o + tridecanoyl-acp → tridecanoic acid + acyl carrier protein | cytosol | - | Olah or Fasn | -
Fatty-Acid Synthase | H+ + malonyl-[acyl-carrier protein] + tridecanoyl-acp → co2 + acyl carrier protein + 3-oxopentadecanoyl-acp | cytosol | - | Fasn | -
Fatty-Acid Synthase | H+ + NADPH + 3-oxopentadecanoyl-acp → NADP+ + 3-hydroxypentadecanoyl-acp | cytosol | - | Fasn | -
Fatty-Acid Synthase | 3-hydroxypentadecanoyl-acp → h2o + (2e)-pentadecenoyl-acp | cytosol | - | Fasn | -
Fatty-Acid Synthase | H+ + NADPH + (2e)-pentadecenoyl-acp → NADP+ + pentadecanoyl-acp | cytosol | - | Fasn | -
Oleoyl-[Acyl-Carrier-Protein] Hydrolase | h2o + pentadecanoyl-acp → pentadecanoate c150 c15h29o2 + acyl carrier protein | cytosol | - | Olah or Fasn | -
fatty-acid--CoA ligase | atp c10h12n5o13p3 + CoA + pentadecanoate c150 c15h29o2 → amp c10h12n5o7p + diphosphate + pentadecanoyl coenzyme a | cytosol | - | Acsl3 | -
Palmitoyl Coenzyme A Hydrolase | h2o + pentadecanoyl coenzyme a → H+ + CoA + pentadecanoate c150 c15h29o2 | cytosol | - | LOC100753222 or LOC100753824 or Acot7 or Baat or LOC100756541 or Them5 or Them4 or LOC100772859 or LOC100773433 or LOC118238884 | -
Fatty-Acid Synthase | H+ + malonyl-[acyl-carrier protein] + pentadecanoyl-acp → co2 + acyl carrier protein + 3-oxoheptadecanoyl-acp | cytosol | - | Fasn | -
Fatty-Acid Synthase | H+ + NADPH + 3-oxoheptadecanoyl-acp → NADP+ + 3-hydroxyheptadecanoyl-acp | cytosol | - | Fasn | -
Fatty-Acid Synthase | 3-hydroxyheptadecanoyl-acp → h2o + (2e)-heptadecenoyl-acp | cytosol | - | Fasn | -
Fatty-Acid Synthase | H+ + NADPH + (2e)-heptadecenoyl-acp → NADP+ + heptadecanoyl-acp | cytosol | - | Fasn | -
Oleoyl-[Acyl-Carrier-Protein] Hydrolase | h2o + heptadecanoyl-acp → heptadecanoate c170 c17h33o2 + acyl carrier protein | cytosol | - | Olah or Fasn | -
fatty-acid--CoA ligase | atp c10h12n5o13p3 + CoA + heptadecanoate c170 c17h33o2 → amp c10h12n5o7p + diphosphate + heptadecanoyl coa | cytosol | - | Acsl1 or Acsl3 or Acsbg1 or Acsl4 or Acsl6 or LOC100772169 or Acsbg2 or Acsl5 or LOC100773414 or Slc27a3 | -
Palmitoyl Coenzyme A Hydrolase | h2o + heptadecanoyl coa → H+ + CoA + heptadecanoate c170 c17h33o2 | cytosol | - | LOC100753222 or LOC100753824 or Acot7 or Baat or LOC100756541 or Them5 or Them4 or LOC100772859 or LOC100773433 or LOC118238884 | -
Very-Long-Chain 3-Oxoacyl Coenzyme A Synthase | H+ + malonyl coa c24h33n7o19p3s + heptadecanoyl coa → co2 + CoA + 3-oxononadecanoyl coenzyme a | cytosol | - | Elovl5 or Elovl1 or Elovl4 or Elovl3 or Elovl7 or LOC100763438 or Elovl2 | -
Very-Long-Chain 3-Oxoacyl Coenzyme A Reductase | H+ + NADPH + 3-oxononadecanoyl coenzyme a → NADP+ + 3-hydroxynonadecanoyl coenzyme a | cytosol | - | Hsd17b12 | -
Very-Long-Chain (3R)-3-Hydroxyacyl Coenzyme A Dehydratase | 3-hydroxynonadecanoyl coenzyme a → h2o + (2e)-nonadecenoyl coenzyme a | cytosol | - | Hacd3 or Higd2a or Hacd1 or Hacd4 or Hacd2 | -
Very-Long-Chain Enoyl Coenzyme A Reductase | H+ + NADPH + (2e)-nonadecenoyl coenzyme a → NADP+ + nonadecanoyl coenzyme a | cytosol | - | Tecr or Tecrl | -
Fatty-Acid Synthase | H+ + NADPH + 3-oxopentanoyl-acp → NADP+ + 3-hydroxypentanoyl-acp | cytosol | - | Fasn | -
Fatty-Acid Synthase | 3-hydroxypentanoyl-acp → h2o + (2e)-pentenoyl-acp | cytosol | - | Fasn | -
Fatty-Acid Synthase | H+ + NADPH + (2e)-pentenoyl-acp → NADP+ + pentanoyl-acp | cytosol | - | Fasn | -
3-oxoacyl-[acyl-carrier-protein] reductase (n-C4:0) | H+ + NADPH + acetoacetyl-acp → NADP+ + (r)-3-hydroxybutanoyl-[acyl-carrier protein] | cytosol | 1.1.1.100 | Fasn | -
(3R)-3-Hydroxybutanoyl-[Acyl-Carrier-Protein] Hydro-Lyase Fatty Acid Biosynthesis | (r)-3-hydroxybutanoyl-[acyl-carrier protein] → h2o + but-2-enoyl-[acyl-carrier protein] | cytosol | 4.2.1.58 | Fasn | -
enoyl-[acyl-carrier-protein] reductase (NADPH) (n-C4:0) | H+ + NADPH + but-2-enoyl-[acyl-carrier protein] → NADP+ + butyryl-acp (n-c4:0acp) | cytosol | 2.3.1.86 | Fasn | -
Butyryl-[Acyl-Carrier Protein]:Malonyl Coenzyme A C-Acyltransferase (Decarboxylating, Oxoacyl- And Enoyl-Reducing And Thioester-Hydrolysing) Fatty Acid Biosynthesis | NADP+ + butyryl-acp (n-c4:0acp) → H+ + NADPH + but-2-enoyl-[acyl-carrier protein] | cytosol | - | Fasn | -
(3R)-3-Hydroxybutanoyl-[Acyl-Carrier Protein]:NADP+ Oxidoreductase Fatty Acid Biosynthesis | NADP+ + (r)-3-hydroxybutanoyl-[acyl-carrier protein] → H+ + NADPH + acetoacetyl-acp | cytosol | - | Fasn | -
fatty acid biosynthesis (n-C8:0ACP), lumped reaction | 9 H+ + 6 NADPH + 3 malonyl coa c24h33n7o19p3s + acetyl-acp → 3 h2o + 3 co2 + 6 NADP+ + 3 CoA + octanoyl-acp | cytosol | - | Fasn | -
(3R)-3-Hydroxypalmitoyl-[Acyl-Carrier-Protein]:NADP+ Oxidoreductase Fatty Acid Biosynthesis | NADP+ + r-3-hydroxypalmitoyl-[acyl-carrier protein] → H+ + NADPH + 3-oxohexadecanoyl-[acyl-carrier protein] | cytosol | - | Fasn | -
(3R)-3-Hydroxytetradecanoyl-[Acyl-Carrier-Protein]:NADP+ Oxidoreductase Fatty Acid Biosynthesis | NADP+ + (r)-3-hydroxytetradecanoyl-[acyl-carrier protein] → H+ + NADPH + 3-oxotetradecanoyl-[acyl-carrier protein] | cytosol | - | Fasn | -
(3R)-3-Hydroxydodecanoyl-[Acyl-Carrier-Protein]:NADP+ Oxidoreductase Fatty Acid Biosynthesis | NADP+ + (r)-3-hydroxydodecanoyl-[acyl-carrier protein] → H+ + NADPH + 3-oxododecanoyl-[acyl-carrier protein] | cytosol | - | Fasn | -
Fatty Acyl Coenzyme A Synthase (N-C10:0CoA) | 3 H+ + 2 NADPH + octenoyl coenzyme a + malonyl coa c24h33n7o19p3s → h2o + co2 + 2 NADP+ + CoA + decanoyl-coa (n-c10:0coa) | cytosol | 2.3.1.86 | Fasn or ((Fasn and LOC100763438) and Elovl5 and Elovl2) | -
acyl-CoA thioesterase (C10:0) | h2o + decanoyl-coa (n-c10:0coa) → H+ + CoA + decanoate (n-c10:0) | cytosol | - | Acot7 or Acot13 or Them4 | -
fatty-acid--CoA ligase (n-C10:0) | atp c10h12n5o13p3 + CoA + decanoate (n-c10:0) → amp c10h12n5o7p + diphosphate + decanoyl-coa (n-c10:0coa) | cytosol | - | Acsl1 or Acsl3 | -
Fatty-Acyl Coenzyme A Synthase (N-C12:0CoA) | 3 H+ + 2 NADPH + malonyl coa c24h33n7o19p3s + decanoyl-coa (n-c10:0coa) → h2o + co2 + 2 NADP+ + CoA + dodecanoyl-coa (n-c12:0coa) | cytosol | 2.3.1.86 | Fasn or ((Fasn and LOC100763438) and Elovl5 and Elovl2) | -
Fatty Acyl Coenzyme A Synthase (N-C8:0CoA), Lumped Reaction | 9 H+ + 6 NADPH + acetyl-coa + 3 malonyl coa c24h33n7o19p3s → 3 h2o + 3 co2 + 6 NADP+ + 3 CoA + octenoyl coenzyme a | cytosol | 2.3.1.86 | Fasn | -
acyl-CoA thioesterase (C8:0) | h2o + octenoyl coenzyme a → H+ + CoA + octanoate (n-c8:0) | cytosol | - | Acot7 or Acot13 | -
fatty-acid--CoA ligase (octanoate) | atp c10h12n5o13p3 + CoA + octanoate (n-c8:0) → amp c10h12n5o7p + diphosphate + octenoyl coenzyme a | cytosol | - | LOC100767739 or LOC100767354 or Acsm3 or Acsf2 | -
GapFill-R03778 | acetyl-coa + octenoyl coenzyme a ⇌ CoA + 3-oxodecanoyl-coa | cytosol | - | Hadhb or Scp2 | -
GapFill-R04743 | NAD+ + (s)-3-hydroxydecanoyl-coa ⇌ H+ + NADH + 3-oxodecanoyl-coa | cytosol | - | Ehhadh or Hadha or Hadh | -
Very-Long-Chain 3-Oxoacyl Coenzyme A Synthase | H+ + nervonyl coenzyme a + malonyl coa c24h33n7o19p3s → co2 + CoA + 3-oxo-hexacosenoyl coenzyme a | cytosol | - | Elovl5 or Elovl1 or Elovl4 or Elovl3 or Elovl7 or LOC100763438 or Elovl2 | -
Very-Long-Chain 3-Oxoacyl Coenzyme A Reductase | H+ + NADPH + 3-oxo-hexacosenoyl coenzyme a → NADP+ + 3(s)-hydroxy-hexacosenoyl coenzyme a | cytosol | - | Hsd17b12 | -
Very-Long-Chain (3R)-3-Hydroxyacyl Coenzyme A Dehydratase | 3(s)-hydroxy-hexacosenoyl coenzyme a → h2o + trans,cis-2,17-hexacosadienoyl coenzyme a | cytosol | - | Hacd3 or Higd2a or Hacd1 or Hacd4 or Hacd2 | -
Very-Long-Chain Enoyl Coenzyme A Reductase | H+ + NADPH + trans,cis-2,17-hexacosadienoyl coenzyme a → NADP+ + 17z-hexacosenoyl coenzyme a | cytosol | - | Tecr or Tecrl | -
Long-Chain-Fatty-Acid Coenzyme A Ligase | atp c10h12n5o13p3 + CoA + 17z-hexacosenoic acid ⇌ amp c10h12n5o7p + diphosphate + 17z-hexacosenoyl coenzyme a | cytosol | - | Acsl4 or Acsbg1 or Acsl3 or Acsbg2 or Slc27a2 or Acsl1 or Acsl6 or Acsl5 | -
Palmitoyl Coenzyme A Hydrolase | h2o + 17z-hexacosenoyl coenzyme a → H+ + CoA + 17z-hexacosenoic acid | cytosol | - | LOC100753222 or LOC100753824 or Acot7 or Baat or LOC100756541 or Them5 or Them4 or LOC100772859 or LOC100773433 or LOC118238884 | -
Very-Long-Chain 3-Oxoacyl Coenzyme A Synthase | H+ + malonyl coa c24h33n7o19p3s + 6Z,9Z-octadecadienoyl-CoA → co2 + CoA + 3-oxo-eicosadienoyl coenzyme a | cytosol | - | Elovl5 or Elovl1 or Elovl4 or Elovl3 or Elovl7 or LOC100763438 or Elovl2 | -
Very-Long-Chain 3-Oxoacyl Coenzyme A Reductase | H+ + NADPH + 3-oxo-eicosadienoyl coenzyme a → NADP+ + 3(s)-hydroxy-3-oxo-eicosadienoyl coenzyme a | cytosol | - | Hsd17b12 | -
Very-Long-Chain (3R)-3-Hydroxyacyl Coenzyme A Dehydratase | 3(s)-hydroxy-3-oxo-eicosadienoyl coenzyme a → h2o + trans,cis-2,8,11-eicosatrienoyl coenzyme a | cytosol | - | Hacd3 or Higd2a or Hacd1 or Hacd4 or Hacd2 | -
Very-Long-Chain Enoyl Coenzyme A Reductase | H+ + NADPH + trans,cis-2,8,11-eicosatrienoyl coenzyme a → NADP+ + 8z,11z-eicosadienoyl coenzyme a | cytosol | - | Tecr or Tecrl | -
Long-Chain-Fatty-Acid Coenzyme A Ligase | atp c10h12n5o13p3 + CoA + 8z,11z-eicosadienoic acid ⇌ amp c10h12n5o7p + diphosphate + 8z,11z-eicosadienoyl coenzyme a | cytosol | - | Acsl4 or Acsbg1 or Acsl3 or Acsbg2 or Slc27a2 or Acsl1 or Acsl6 or Acsl5 | -
Palmitoyl Coenzyme A Hydrolase | h2o + 8z,11z-eicosadienoyl coenzyme a → H+ + CoA + 8z,11z-eicosadienoic acid | cytosol | - | LOC100753222 or LOC100753824 or Acot7 or Baat or LOC100756541 or Them5 or Them4 or LOC100772859 or LOC100773433 or LOC118238884 | -
HMR 2365 | H+ + o2 + NADPH + 8z,11z-eicosadienoyl coenzyme a → 2 h2o + NADP+ + 5z,8z,11z-eicosatrienoyl coenzyme a | cytosol | - | Fads2 or Fads1 or Fads3 | -
Long-Chain-Fatty-Acid Coenzyme A Ligase | atp c10h12n5o13p3 + CoA + 5z,8z,11z-eicosatrienoic acid ⇌ amp c10h12n5o7p + H+ + diphosphate + 5z,8z,11z-eicosatrienoyl coenzyme a | cytosol | - | Acsl4 or Acsbg1 or Acsl3 or Acsbg2 or Slc27a2 or Acsl1 or Acsl6 or Acsl5 | -
Palmitoyl Coenzyme A Hydrolase | h2o + 5z,8z,11z-eicosatrienoyl coenzyme a → CoA + 5z,8z,11z-eicosatrienoic acid | cytosol | - | LOC100753222 or LOC100753824 or Acot7 or Baat or LOC100756541 or Them5 or Them4 or LOC100772859 or LOC100773433 or LOC118238884 | -
Very-Long-Chain 3-Oxoacyl Coenzyme A Synthase | H+ + malonyl coa c24h33n7o19p3s + cis,cis-11,14-eicosadienoyl-coa → co2 + CoA + 3-oxodocasa-cis,cis-13,16-dienoyl coenzyme a | cytosol | - | Elovl5 or Elovl1 or Elovl4 or Elovl3 or Elovl7 or LOC100763438 or Elovl2 | -
Very-Long-Chain 3-Oxoacyl Coenzyme A Reductase | H+ + NADPH + 3-oxodocasa-cis,cis-13,16-dienoyl coenzyme a → NADP+ + (3s)-hydroxy-docasa-cis,cis-13,16-dienoyl coenzyme a | cytosol | - | Hsd17b12 | -
Very-Long-Chain (3R)-3-Hydroxyacyl Coenzyme A Dehydratase | (3s)-hydroxy-docasa-cis,cis-13,16-dienoyl coenzyme a → h2o + trans,cis,cis-2,13,16-docasatrienoyl coenzyme a | cytosol | - | Hacd3 or Higd2a or Hacd1 or Hacd4 or Hacd2 | -
Very-Long-Chain Enoyl Coenzyme A Reductase | H+ + NADPH + trans,cis,cis-2,13,16-docasatrienoyl coenzyme a → NADP+ + 13z,16z-docosadienoyl coenzyme a | cytosol | - | Tecr or Tecrl | -
Long-Chain-Fatty-Acid Coenzyme A Ligase | atp c10h12n5o13p3 + CoA + 13z,16z-docosadienoic acid ⇌ amp c10h12n5o7p + diphosphate + 13z,16z-docosadienoyl coenzyme a | cytosol | - | Acsl4 or Acsbg1 or Acsl3 or Acsbg2 or Slc27a2 or Acsl1 or Acsl6 or Acsl5 | -
Palmitoyl Coenzyme A Hydrolase | h2o + 13z,16z-docosadienoyl coenzyme a → H+ + CoA + 13z,16z-docosadienoic acid | cytosol | - | LOC100753222 or LOC100753824 or Acot7 or Baat or LOC100756541 or Them5 or Them4 or LOC100772859 or LOC100773433 or LOC118238884 | -
b-ketoacyl synthetase (palmitate, n-C16:0) | 20 H+ + 14 NADPH + acetyl-coa + 7 malonyl coa c24h33n7o19p3s → 6 h2o + 7 co2 + 14 NADP+ + 8 CoA + hexadecanoate (n-c16:0) | cytosol | 2.3.1.41, 2.3.1.85 | Fasn or (Fasn and LOC100763438) or Elovl5 or Elovl2 | -
RE3103 | H+ + gamma-linolenoyl-coa + malonyl coa c24h33n7o19p3s → co2 + CoA + 3-oxo-dihomo-gama-linolenoyl-coa | cytosol | - | Elovl4 or LOC100763438 or Elovl5 or Elovl2 | -
RE3161 | H+ + linoleic coenzyme a + malonyl coa c24h33n7o19p3s → co2 + CoA + 3-oxoeicosa-cis,cis-11,14-dienoyl-coa | cytosol | - | Elovl4 or LOC100763438 or Elovl5 or Elovl2 | -
RE3162 | H+ + NADPH + 3-oxoeicosa-cis,cis-11,14-dienoyl-coa ⇌ NADP+ + (3s)-hydroxy-eicosa-cis,cis-11,14-dienoyl coenzyme a | cytosol | - | - | -
RE3163 | (3s)-hydroxy-eicosa-cis,cis-11,14-dienoyl coenzyme a ⇌ h2o + trans,cis,cis-2,11,14-eicosatrienoyl-coa | cytosol | - | - | -
Hydrolysis of Trans, Cis, Cis-2, 11, 14-Eicosatrienoyl Coenzyme A to Trans, Cis, Cis-2, 11, 14-Eicosatrienoic Acid | h2o + trans,cis,cis-2,11,14-eicosatrienoyl-coa → H+ + CoA + trans,cis,cis-2,11,14-eicosatrienoic acid | cytosol | - | LOC100753824 or Acot7 or Acot11 or Acot13 | -
RE3165 | H+ + dihomo-gamma-linolenyl coenzyme a + malonyl coa c24h33n7o19p3s → co2 + CoA + 3-oxo-docosa-cis,cis,cis-10,13,16-trienoyl-coa | cytosol | - | Elovl4 or LOC100763438 or Elovl5 or Elovl2 | -
RE3166 | H+ + NADPH + 3-oxo-docosa-cis,cis,cis-10,13,16-trienoyl-coa ⇌ NADP+ + 3(s)-hydroxy-10,13,16-all-cis-docosatrienoyl-coa | cytosol | - | - | -
RE3167 | 3(s)-hydroxy-10,13,16-all-cis-docosatrienoyl-coa ⇌ h2o + trans,cis,cis,cis-2,10,13,16-docosatetraenoyl-coa | cytosol | - | - | -
RE3168 | H+ + NADPH + trans,cis,cis,cis-2,10,13,16-docosatetraenoyl-coa ⇌ NADP+ + cis,cis,cis-10,13,16-docosatrienoyl-coa | cytosol | - | - | -
Long-Chain-Fatty-Acid Coenzyme A Ligase | atp c10h12n5o13p3 + CoA + 10z,13z,16z-docosatriynoic acid ⇌ amp c10h12n5o7p + diphosphate + cis,cis,cis-10,13,16-docosatrienoyl-coa | cytosol | - | Acsl4 or Acsbg1 or Acsl3 or Acsbg2 or Slc27a2 or Acsl1 or Acsl6 or Acsl5 | -
Palmitoyl Coenzyme A Hydrolase | h2o + cis,cis,cis-10,13,16-docosatrienoyl-coa → H+ + CoA + 10z,13z,16z-docosatriynoic acid | cytosol | - | LOC100753222 or LOC100753824 or Acot7 or Baat or LOC100756541 or Them5 or Them4 or LOC100772859 or LOC100773433 or LOC118238884 | -
RE3224 | H+ + octadecenoyl-coa (n-c18:1coa) + malonyl coa c24h33n7o19p3s → co2 + CoA + (11Z)-3-oxoicosa-11-enoyl-CoA | cytosol | - | Elovl4 or LOC100763438 or Elovl5 or Elovl2 | -
RE3227 | H+ + NADPH + (11Z)-3-oxoicosa-11-enoyl-CoA ⇌ NADP+ + 3(s)-hydroxy-11-cis-eicosenoyl-coa | cytosol | - | - | -
RE3228 | 3(s)-hydroxy-11-cis-eicosenoyl-coa ⇌ h2o + trans,cis-2,11-eicosadienoyl-coa | cytosol | - | - | -
RE3229 | H+ + NADPH + trans,cis-2,11-eicosadienoyl-coa ⇌ NADP+ + 11-cis-eicosenoyl-coa | cytosol | - | - | -
Long-Chain-Fatty-Acid Coenzyme A Ligase | atp c10h12n5o13p3 + CoA + 11-cis-eicosenoate ⇌ amp c10h12n5o7p + diphosphate + 11-cis-eicosenoyl-coa | cytosol | - | Acsl4 or Acsbg1 or Acsl3 or Acsbg2 or Slc27a2 or Acsl1 or Acsl6 or Acsl5 | -
RE3225 | H+ + malonyl coa c24h33n7o19p3s + 11-cis-eicosenoyl-coa → co2 + CoA + 3-oxo-13cis-docosenoyl-coa | cytosol | - | Elovl4 or LOC100763438 or Elovl5 or Elovl2 | -
RE3230 | H+ + NADPH + 3-oxo-13cis-docosenoyl-coa ⇌ NADP+ + 3(s)-hydroxy-13cis-docosenoyl-coa | cytosol | - | - | -
RE3231 | 3(s)-hydroxy-13cis-docosenoyl-coa ⇌ h2o + trans,cis-2,13-docosadienoyl-coa | cytosol | - | - | -
RE3232 | H+ + NADPH + trans,cis-2,13-docosadienoyl-coa ⇌ NADP+ + Docosenoyl-CoA | cytosol | - | - | -
RE3226 | H+ + Docosenoyl-CoA + malonyl coa c24h33n7o19p3s → co2 + CoA + 3-oxo-cis-15-tetracosaenoyl-coa | cytosol | - | Elovl4 or LOC100763438 or Elovl5 or Elovl2 | -
RE3234 | H+ + NADPH + 3-oxo-cis-15-tetracosaenoyl-coa ⇌ NADP+ + 3(s)-hydroxy-cis-15-tetracosaenoyl-coa | cytosol | - | - | -
RE3235 | 3(s)-hydroxy-cis-15-tetracosaenoyl-coa ⇌ h2o + trans,cis-2,15-tetracosadienoyl-coa | cytosol | - | - | -
RE3236 | H+ + NADPH + trans,cis-2,15-tetracosadienoyl-coa ⇌ NADP+ + nervonyl coenzyme a | cytosol | - | - | -
acyl-coenzyme A thioesterase (n-C24:1CoA) | h2o + nervonyl coenzyme a → H+ + CoA + nervonic acid | cytosol | - | Acot7 or Acot11 or Acot13 or LOC100773433 | -
fatty-acid--CoA ligase | atp c10h12n5o13p3 + CoA + nervonic acid → amp c10h12n5o7p + diphosphate + nervonyl coenzyme a | cytosol | - | Slc27a1 or Slc27a2 or Slc27a3 or Slc27a4 or Slc27a5 or Slc27a6 | -
acyl-coenzyme A thioesterase (n-C22:1CoA) | h2o + Docosenoyl-CoA ⇌ H+ + CoA + 13z)-13-docosenoic acid | cytosol | - | Acot7 or Acot11 or Acot13 or LOC100773433 | -
fatty-acid--CoA ligase (n-C22:1) | atp c10h12n5o13p3 + CoA + 13z)-13-docosenoic acid → amp c10h12n5o7p + diphosphate + Docosenoyl-CoA | cytosol | - | Acsl4 or Acsbg1 or Acsl3 or Acsbg2 or Slc27a2 or Acsl1 or Acsl6 or Acsl5 | -
RE3238 | h2o + 11-cis-eicosenoyl-coa ⇌ H+ + CoA + 11-cis-eicosenoate | cytosol | - | - | -
RE3241 | H+ + hexadec-2-enoyl-CoA + malonyl coa c24h33n7o19p3s → co2 + CoA + 3-oxo-(9Z)-octadecenoyl-CoA | cytosol | - | Elovl4 or LOC100763438 or Elovl5 or Elovl2 | -
RE3242 | H+ + NADPH + 3-oxo-(9Z)-octadecenoyl-CoA ⇌ NADP+ + (S)-3-hyroxy-(9Z)-octadecenoyl-CoA | cytosol | - | - | -
RE3243 | (S)-3-hyroxy-(9Z)-octadecenoyl-CoA ⇌ h2o + (2E,9Z)-octadecadienoyl-CoA(4-) | cytosol | - | - | -
RE3244 | H+ + NADPH + (2E,9Z)-octadecadienoyl-CoA(4-) ⇌ NADP+ + octadecenoyl-coa (n-c18:1coa) | cytosol | - | - | -
HMR 2359 | H+ + o2 + NADPH + octadecenoyl-coa (n-c18:1coa) → 2 h2o + NADP+ + 6Z,9Z-octadecadienoyl-CoA | cytosol | - | Fads2 or Fads1 or Fads3 | -
acyl-CoA thioesterase (C18:22) | h2o + 6Z,9Z-octadecadienoyl-CoA → H+ + CoA + linoelaidic acid (all trans c18:2) | cytosol | - | Acot7 or Acot11 or Acot13 or LOC100773433 | -
fatty-acid--CoA ligase | atp c10h12n5o13p3 + CoA + linoelaidic acid (all trans c18:2) → amp c10h12n5o7p + diphosphate + 6Z,9Z-octadecadienoyl-CoA | cytosol | - | Acsl1 or Acsl3 or Acsbg1 or Acsl4 or Acsl6 or LOC100772169 or Acsbg2 or Acsl5 or LOC100773414 or Slc27a3 | -
acyl-CoA dehydrogenase (n-9,C18:1) | FAD + 9-octadecenoyl-coa; cis-9-octadecenoyl-coa → FADH2 + (2E,9Z)-octadecadienoyl-CoA(4-) | mitochondrion | - | Acadl or Acadvl or Acad9 | -
acyl-CoA dehydrogenase (n-3,C18:3) | FAD → FADH2 | mitochondrion | - | Acadl or Acadvl or Acad9 | -
acyl-CoA oxidase (n-3,C18:3) | o2 → hydrogen peroxide | peroxisome | - | Acox1 | -
acyl-CoA oxidase (n-3,C20:4) | o2 + eicosatetranoyl-coa; (8z,11z,14z,17z)-eicosatetraenoyl-coa → hydrogen peroxide + eicosa-2e,8z,11z,14z,17z-pentaenoyl-coa | peroxisome | - | Acox1 | -
3-hydroxyacyl-CoA dehydratase (n-3,C20:4) | h2o + eicosa-2e,8z,11z,14z,17z-pentaenoyl-coa ⇌ 3(s)-hydroxy-all-cis-8,11,14,17-eicosatetraenoyl-coa | peroxisome | - | Hsd17b4 or Ehhadh | -
3-hydroxyacyl-CoA dehydrogenase (n-3,C20:4) | NAD+ + 3(s)-hydroxy-all-cis-8,11,14,17-eicosatetraenoyl-coa → H+ + NADH + 3-oxo-eicosa-8,11,14,17-all-cis-tetraenoyl-coa | peroxisome | - | Hsd17b4 or Ehhadh | -
acetyl-CoA C-acyltransferase (n-3,C20:4) | CoA + 3-oxo-eicosa-8,11,14,17-all-cis-tetraenoyl-coa → acetyl-coa + stearidonyl coenzyme a | peroxisome | - | LOC100754813 or LOC100753943 | -
carnitine O-acetyltransferase, reverse direction, peroxisomal | acetyl-coa + l-carnitine ⇌ CoA + o acetylcarnitine c9h17no4 | peroxisome | 2.3.1.7 | Crat | -
Acetyl Coenzyme A C-Acyltransferase | CoA + 3-ketopalmitoleoyl-CoA ⇌ acetyl-coa + cis-7-tetradecenoyl-CoA | peroxisome | - | LOC100754813 or Scp2 | -
Acetyl Coenzyme A C-Acyltransferase | CoA + 3-oxomyrist-7-enoyl coenzyme a ⇌ acetyl-coa + (5z)-dodecenoyl-coa | peroxisome | - | LOC100754813 or Scp2 | -
Acetyl Coenzyme A C-Acyltransferase | 2 H+ + CoA + (6Z,9Z,12Z,15Z,18Z)-3-oxotetracosapentaenoyl-CoA(4-) ⇌ acetyl-coa + adrenyl coenzyme a | peroxisome | - | LOC100754813 or Scp2 | -
acyl-CoA oxidase (n-6,C22:4) | o2 + adrenyl coenzyme a → hydrogen peroxide + 2e,7z,10z,13z,16z-docosapentaenoyl-coa | peroxisome | - | Acox1 | -
3-hydroxyacyl-CoA dehydratase (n-6,C22:4) | h2o + 2e,7z,10z,13z,16z-docosapentaenoyl-coa ⇌ 3(s)-hydroxy-cis-15-tetracosaenoyl-coa | peroxisome | - | Hsd17b4 or Ehhadh | -
3-hydroxyacyl-CoA dehydrogenase (n-6,C22:4) | NAD+ + 3(s)-hydroxy-cis-15-tetracosaenoyl-coa → H+ + NADH + 3-oxo-cis-15-tetracosaenoyl-coa | peroxisome | - | Hsd17b4 or Ehhadh | -
acetyl-CoA C-acyltransferase (n-6,C22:4) | CoA + 3-oxo-cis-15-tetracosaenoyl-coa → acetyl-coa + c20:4-coa | peroxisome | - | LOC100754813 or LOC100753943 | -
acyl-CoA oxidase (n-6,C20:4) | o2 + c20:4-coa → hydrogen peroxide + 2-trans-cis,cis,cis,cis-4,8,11,14-eicosapentaenoyl-coa | peroxisome | - | Acox1 | -
3-hydroxyacyl-CoA dehydratase (n-6,C20:4) | h2o + 2-trans-cis,cis,cis,cis-4,8,11,14-eicosapentaenoyl-coa ⇌ (S)-3-hyroxy-(5Z,8Z,11Z,14Z)-eicosatetraenoyl-CoA | peroxisome | - | Hsd17b4 or Ehhadh | -
3-hydroxyacyl-CoA dehydrogenase (n-6,C20:4) | NAD+ + (S)-3-hyroxy-(5Z,8Z,11Z,14Z)-eicosatetraenoyl-CoA → H+ + NADH + 3-oxo-(5Z,8Z,11Z,14Z)-eicosatetraenoyl-CoA | peroxisome | - | Hsd17b4 or Ehhadh | -
acetyl-CoA C-acyltransferase (n-6,C20:4) | CoA + 3-oxo-(5Z,8Z,11Z,14Z)-eicosatetraenoyl-CoA → acetyl-coa + (3Z,6Z,9Z,12Z)-octadecatetraenoyl-CoA | peroxisome | - | LOC100754813 or LOC100753943 | -
Dodecenoyl-CoA isomerase (n-3,C18:4) | (2Z,6Z,9Z,12Z)-octadecatetraenoyl-CoA ⇌ (3Z,6Z,9Z,12Z)-octadecatetraenoyl-CoA | peroxisome | - | Eci2 or Ehhadh | -
Isomerization (C18:4), Peroxisomal | (3Z,6Z,9Z,12Z)-octadecatetraenoyl-CoA → (2Z,6Z,9Z,12Z)-octadecatetraenoyl-CoA | peroxisome | - | Ehhadh or Eci2 | -
3-hydroxyacyl-CoA dehydratase (n-6,C18:3) | h2o + (2Z,6Z,9Z,12Z)-octadecatetraenoyl-CoA ⇌ (S)-3-hydroxy-(6Z,9Z,12Z,15Z)-ocatadecatetraenoyl-CoA | peroxisome | - | Hsd17b4 or Ehhadh | -
3-hydroxyacyl-CoA dehydratase (n-3,C18:4) | h2o + (2Z,6Z,9Z,12Z,15Z)-octadecapentenoyl-CoA ⇌ (S)-3-hydroxy-(6Z,9Z,12Z,15Z)-ocatadecatetraenoyl-CoA | peroxisome | - | Hsd17b4 or Ehhadh | -
Enoyl Coenzyme A Hydratase | h2o + 2e,6z,9z,12z-octadecatetraenoyl coenzyme a ⇌ (S)-3-hydroxy-(6Z,9Z,12Z,15Z)-ocatadecatetraenoyl-CoA | peroxisome | - | Ehhadh | -
3-hydroxyacyl-CoA dehydrogenase (n-6,C18:3) | NAD+ + (S)-3-hydroxy-(6Z,9Z,12Z,15Z)-ocatadecatetraenoyl-CoA → H+ + NADH + 3-oxo-(6Z,9Z,12Z,15Z)-ocatadecatetraenoyl-CoA | peroxisome | - | Hsd17b4 or Ehhadh | -
acetyl-CoA C-acyltransferase (n-3,C18:4) | CoA + 3-oxo-(6Z,9Z,12Z,15Z)-ocatadecatetraenoyl-CoA → acetyl-coa + (4Z,7Z,10Z,13Z)-hexadecatetraenoyl-CoA | peroxisome | - | LOC100754813 or LOC100753943 | -
acyl-CoA oxidase (n-3,C16:4) | o2 + (4Z,7Z,10Z,13Z)-hexadecatetraenoyl-CoA → hydrogen peroxide + (2Z,4Z,7Z,10Z,13Z)-hexadecapentenoyl-CoA | peroxisome | - | Acox1 | -

Subsystem: FATTY ACID METABOLISM